Glutathione metabolism - Verrucosispora sp. TAA-831
KEGG pathway vet00480
Organism: Verrucosispora sp. TAA-831 (Prokaryotes > Bacteria > Actinomycetota > Micromonospora)
Projected from a reference pathway through KEGG orthologs, so not all of it need apply to this organism.
Only part of this genome's gene assignments is listed here.
Class: Metabolism > Metabolism of other amino acids

[Reactions]
- L-Glutamate => gamma-L-Glutamyl-L-cysteine. ATP + L-Glutamate + L-Cysteine <=> ADP + Orthophosphate + gamma-L-Glutamyl-L-cysteine (R00894, EC 6.3.2.2). Catalysed by glutamate---cysteine ligase: egtA (ACQVFL_11805).
- 5-Oxoproline => L-Glutamate. ATP + 5-Oxoproline + 2 H2O <=> ADP + Orthophosphate + L-Glutamate (R00251, EC 3.5.2.9). Catalysed by 5-oxoprolinase (ATP-hydrolysing) subunit A: ACQVFL_30875.
- Cys-Gly => Glycine + L-Cysteine. Cys-Gly + H2O <=> L-Cysteine + Glycine (R00899, EC 3.4.11.2). Catalysed by aminopeptidase N: pepN (ACQVFL_23885), pepN (ACQVFL_24110).
- R-S-Cysteinylglycine => S-Substituted L-cysteine + Glycine. R-S-Cysteinylglycine + H2O <=> S-Substituted L-cysteine + Glycine (R04951, EC 3.4.11.2). Catalysed by aminopeptidase N: pepN.
- NADP+ => NADPH. 6-Phospho-D-gluconate + NADP+ <=> D-Ribulose 5-phosphate + CO2 + NADPH + H+ (R01528, EC 1.1.1.44). Catalysed by 6-phosphogluconate dehydrogenase: gndA (ACQVFL_23685), gnd (ACQVFL_30325).
